One subsystem of Tropheryma_whipplei_str._Twist_SEED_model (yw595/SEED), a genome-scale metabolic model of Tropheryma whipplei str. Twist: 8 reactions and 7 genes.

- 4 H+ + UroporphyrinogenI <-> 4 CO2 + CoproporphyrinogenI in the cytosol. Uroporphyrinogen I carboxy-lyase (EC 4.1.1.37), encoded by peg.735.
- 2 5-Aminolevulinate -> 2 H2O + H+ + Porphobilinogen in the cytosol. 5-Aminolevulinate hydro-lyase(adding 5-aminolevulinate and (EC 4.2.1.24), encoded by peg.730.
- H2O + 4 Porphobilinogen -> 4 NH3 + Hydroxymethylbilane in the cytosol. Porphobilinogen ammonia-lyase (polymerizing) (EC 4.3.1.8), encoded by peg.732.
- Hydroxymethylbilane <-> H2O + UroporphyrinogenIII in the cytosol. Hydroxymethylbilane hydro-lyase(cyclizing) (EC 4.2.1.75), encoded by peg.731.
- 4 H+ + UroporphyrinogenIII <-> 4 CO2 + CoproporphyrinogenIII in the cytosol. Uroporphyrinogen-III carboxy-lyase (EC 4.1.1.37), encoded by peg.735.
- NADPH + H+ + L-Glutamyl-tRNA-Glu <-> NADP + L-Glutamate1-semialdehyde + tRNA-Glu in the cytosol. L-glutamate-semialdehyde: NADP+ (EC 1.2.1.70), encoded by peg.736.
- 5-Aminolevulinate <-> L-Glutamate1-semialdehyde in the cytosol. (S)-4-Amino-5-oxopentanoate 4,5-aminomutase (EC 5.4.3.8), encoded by peg.729.
- Protoporphyrin + Fe2+ <-> Heme + 2 H+ in the cytosol. Protoporphyrin ferro-lyase (EC 4.99.1.1), encoded by peg.733.

Subsystem: Heme and Siroheme Biosynthesis